1747.94 (emmamglass/PATHGENN): Galactose metabolism
Organism: Cutibacterium acnes
11 reactions and 24 genes.
The model file names no subsystems; reactions are grouped by the subsystem or pathway that their identifiers have in BiGG, VMH, KEGG or MetaCyc, so a group may be only a fragment of its pathway.
Identifiers like srat:FY406_10205 are KEGG genes, often of other species, which seem to stand in for this genome's matching genes.

reaction | equation | compartment | EC | gene rule | PMID
Protein-N(pai)-phosphohistidine:sugar N(pai)-phosphotransferase | beta-Lactose + Protein N-pros-phosphohistidine <-> Lactose-6-phosphate + Protein histidine | cytosol | 2.7.1.69 | srat:FY406_10205 or scar:DWB96_03700 or avs:AWM76_08810 | -
Protein-N(pai)-phosphohistidine:sugar N(pai)-phosphotransferase | Dulcose + Protein N-pros-phosphohistidine <-> Galactitol 1-phosphate + Protein histidine | cytosol | 2.7.1.69 | pak:HMPREF0675_3022 or cacn:RN83_02300 or cacn:RN83_00535 or cacn:RN83_02255 or pad:TIIST44_04750 or pad:TIIST44_06545 or pad:TIIST44_04740 | -
Lactose galactohydrolase | H2O + beta-Lactose <-> beta D-Galactose + ALPHA-D-GLUCOSE | cytosol | 3.2.1.108 | ttm:Tthe_1930 or cacn:RN83_08835 | -
Sucrose Alpha-Glucohydrolase | Sucrose + H2O <-> D-Fructose + ALPHA-D-GLUCOSE | cytosol | 3.2.1.10, 3.2.1.20, 3.2.1.26 | pad:TIIST44_04505 or sna:Snas_3307 or cacn:RN83_08425 or est:DN752_13825 | -
ATP:D-galactose 1-phosphotransferase | ATP + Galactose <-> D-Galactose 1-phosphate + ADP + H+ | cytosol | 2.7.1.6 | pad:TIIST44_03790 or pad:TIIST44_04255 | -
UDPglucose:alpha-D-galactose-1-phosphate uridylyltransferase | UDP-glucose + D-Galactose 1-phosphate <-> UDP-galactose + Glucose-1-phosphate | cytosol | 2.7.7.12 | pcay:FRD00_02935 | -
4-epimerase | UDP-glucose <-> UDP-galactose | cytosol | 5.1.3.2 | pad:TIIST44_04970 or hum:DVJ78_02890 | -
CTP:D-Tagatose 6-phosphate 1-phosphotransferase | D-Tagatose 6-phosphate + CTP <-> D-Tagatose 1,6-biphosphate + H+ + CDP | cytosol | 2.7.1.11 | pad:TIIST44_04140 or pad:TIIST44_05370 | -
ITP:D-Tagatose 6-phosphate 1-phosphotransferase | ITP + D-Tagatose 6-phosphate <-> H+ + IDP + D-Tagatose 1,6-biphosphate | cytosol | 2.7.1.11 | pad:TIIST44_04140 or pad:TIIST44_05370 | -
UTP:D-Tagatose 6-phosphate 1-phosphotransferase | UTP + D-Tagatose 6-phosphate <-> UDP + H+ + D-Tagatose 1,6-biphosphate | cytosol | 2.7.1.11 | pad:TIIST44_04140 or pad:TIIST44_05370 | -
ATP:D-tagatose-6-phosphate 1-phosphotransferase | ATP + D-Tagatose 6-phosphate <-> ADP + H+ + D-Tagatose 1,6-biphosphate | cytosol | 2.7.1.11, 2.7.1.144, 2.7.1.56 | pad:TIIST44_04140 or pad:TIIST44_05370 or cacn:RN83_00880 | -